Pathway: Microbial metabolism in diverse environments - Cryptococcus bacillisporus (part 1 of 2)
KEGG pathway cbas01120
Organism: Cryptococcus bacillisporus (Eukaryotes > Fungi > Basidiomycetes > Tremellomycetes)
Projected from a reference pathway through KEGG orthologs, so not all of it need apply to this organism.
Class: Pathway map

## Pentose phosphate pathway (Pentose phosphate cycle) (module M00004, complete in this genome)
(1) beta-D-Glucose 6-phosphate <=> D-Glucono-1,5-lactone 6-phosphate. beta-D-Glucose 6-phosphate + NADP+ <=> D-Glucono-1,5-lactone 6-phosphate + NADPH + H+ (R02736, EC 1.1.1.363, 1.1.1.49). Catalysed by glucose-6-phosphate 1-dehydrogenase: I312_105028 (91985073). Alternatively: beta-D-Glucose 6-phosphate + NAD+ <=> D-Glucono-1,5-lactone 6-phosphate + NADH + H+ (R10907, EC 1.1.1.363). Catalysed by glucose-6-phosphate 1-dehydrogenase: I312_105028.
(2) D-Glucono-1,5-lactone 6-phosphate <=> 6-Phospho-D-gluconate. D-Glucono-1,5-lactone 6-phosphate + H2O <=> 6-Phospho-D-gluconate (R02035, EC 3.1.1.31). Catalysed by 6-phosphogluconolactonase: I312_100320 (91980368), I312_104572 (91984617).
(3) 6-Phospho-D-gluconate <=> D-Ribulose 5-phosphate. 6-Phospho-D-gluconate + NADP+ <=> D-Ribulose 5-phosphate + CO2 + NADPH + H+ (R01528, EC 1.1.1.44). Catalysed by 6-phosphogluconate dehydrogenase: I312_105438 (91985483). Alternatively: 6-Phospho-D-gluconate + NAD+ <=> D-Ribulose 5-phosphate + CO2 + NADH + H+ (R10221, EC 1.1.1.343). Catalysed by 6-phosphogluconate dehydrogenase: I312_105438.
(4) D-Ribulose 5-phosphate <=> D-Xylulose 5-phosphate (R01529, EC 5.1.3.1). Catalysed by ribulose-phosphate 3-epimerase: I312_101035 (91981083).
(5) From the product of step 3: D-Ribulose 5-phosphate <=> D-Ribose 5-phosphate. D-Ribose 5-phosphate <=> D-Ribulose 5-phosphate (R01056, EC 5.3.1.6). Catalysed by ribose 5-phosphate isomerase A: I312_103515 (91983560); ribose 5-phosphate isomerase B: I312_100885 (91980933).
(6) D-Ribose 5-phosphate + D-Xylulose 5-phosphate <=> Sedoheptulose 7-phosphate + D-Glyceraldehyde 3-phosphate. Sedoheptulose 7-phosphate + D-Glyceraldehyde 3-phosphate <=> D-Ribose 5-phosphate + D-Xylulose 5-phosphate (R01641, EC 2.2.1.1). Catalysed by transketolase: I312_100571 (91980619).
(7) Sedoheptulose 7-phosphate + D-Glyceraldehyde 3-phosphate <=> D-Erythrose 4-phosphate + D-Fructose 6-phosphate (R08575, EC 2.2.1.2). Catalysed by transaldolase: I312_101563 (91981611), I312_105220 (91985265).
(8) D-Erythrose 4-phosphate + D-Xylulose 5-phosphate <=> D-Fructose 6-phosphate + D-Glyceraldehyde 3-phosphate. D-Fructose 6-phosphate + D-Glyceraldehyde 3-phosphate <=> D-Erythrose 4-phosphate + D-Xylulose 5-phosphate (R01067, EC 2.2.1.1). Catalysed by transketolase: I312_100571.
(9) D-Fructose 6-phosphate <=> alpha-D-Glucose 6-phosphate. alpha-D-Glucose 6-phosphate <=> D-Fructose 6-phosphate (R13199, EC 5.3.1.9). Catalysed by glucose-6-phosphate isomerase: I312_101455 (91981503).
(10) alpha-D-Glucose 6-phosphate <=> beta-D-Glucose 6-phosphate (R02739, EC 5.1.3.15, 5.3.1.9). Catalysed by glucose-6-phosphate 1-epimerase: I312_105436 (91985481); glucose-6-phosphate isomerase: I312_101455.

## Formaldehyde assimilation, xylulose monophosphate pathway (module M00344, complete in this genome)
(1) Formaldehyde <=> Glycerone. D-Xylulose 5-phosphate + Formaldehyde <=> D-Glyceraldehyde 3-phosphate + Glycerone (R01440, EC 2.2.1.3). Catalysed by dihydroxyacetone synthase: I312_105560 (91985605), I312_106030 (91986074).
(2) Glycerone <=> Glycerone phosphate. ATP + Glycerone <=> ADP + Glycerone phosphate (R01011, EC 2.7.1.29). Catalysed by triose/dihydroxyacetone kinase / FAD-AMP lyase (cyclizing): I312_100886 (91980934), I312_102104 (91982152).
(3) Glycerone phosphate <=> D-Fructose 1,6-bisphosphate. D-Fructose 1,6-bisphosphate <=> Glycerone phosphate + D-Glyceraldehyde 3-phosphate (R01068, EC 4.1.2.13). Catalysed by fructose-bisphosphate aldolase, class II: I312_101854 (91981902), I312_103031 (91983077).
(4) D-Fructose 1,6-bisphosphate <=> D-Fructose 6-phosphate. D-Fructose 1,6-bisphosphate + H2O <=> D-Fructose 6-phosphate + Orthophosphate (R00762, EC 3.1.3.11). Catalysed by fructose-1,6-bisphosphatase I: I312_102432 (91982479).

## Assimilatory sulfate reduction, sulfate => H2S (module M00176, complete in this genome)
(1) Sulfate <=> Adenylyl sulfate. ATP + Sulfate <=> Diphosphate + Adenylyl sulfate (R00529, EC 2.7.7.4). Catalysed by sulfate adenylyltransferase: I312_103177 (91983222).
(2) Adenylyl sulfate <=> 3'-Phosphoadenylyl sulfate. ATP + Adenylyl sulfate <=> ADP + 3'-Phosphoadenylyl sulfate (R00509, EC 2.7.1.25). Catalysed by adenylylsulfate kinase: I312_104506 (91984551).
(3) 3'-Phosphoadenylyl sulfate <=> Sulfite. Thioredoxin + 3'-Phosphoadenylyl sulfate <=> Thioredoxin disulfide + Sulfite + Adenosine 3',5'-bisphosphate (R02021, EC 1.8.4.8). Catalysed by phosphoadenosine phosphosulfate reductase: I312_101438 (91981486).
(4) Sulfite <=> Hydrogen sulfide. Hydrogen sulfide + 3 NADP+ + 3 H2O <=> Sulfite + 3 NADPH + 3 H+ (R00858, EC 1.8.1.2). Catalysed by sulfite reductase (NADPH) flavoprotein alpha-component: I312_105104 (91985149); sulfite reductase (NADPH) hemoprotein beta-component: I312_100708 (91980756).

## Reductive pentose phosphate cycle (Calvin cycle) (module M00165, partly present)
(1) CO2 + D-Ribulose 1,5-bisphosphate <=> 3-Phospho-D-glycerate. Reaction R00024. No gene is listed for this step.
(2) 3-Phospho-D-glycerate <=> 3-Phospho-D-glyceroyl phosphate. ATP + 3-Phospho-D-glycerate <=> ADP + 3-Phospho-D-glyceroyl phosphate (R01512, EC 2.7.2.3). Catalysed by phosphoglycerate kinase: I312_104924 (91984969).
(3) 3-Phospho-D-glyceroyl phosphate <=> D-Glyceraldehyde 3-phosphate. D-Glyceraldehyde 3-phosphate + Orthophosphate + NAD+ <=> 3-Phospho-D-glyceroyl phosphate + NADH + H+ (R01061, EC 1.2.1.12). Catalysed by glyceraldehyde 3-phosphate dehydrogenase (phosphorylating): I312_103985 (91984030), I312_106191 (91986234).
(4) D-Glyceraldehyde 3-phosphate <=> Glycerone phosphate (R01015, EC 5.3.1.1). Catalysed by triosephosphate isomerase (TIM): I312_104672 (91984717).
(5) D-Glyceraldehyde 3-phosphate + Glycerone phosphate <=> D-Fructose 1,6-bisphosphate. Reaction R01068 (I312_101854, I312_103031), as in step 3 of module M00344.
(6) D-Fructose 1,6-bisphosphate <=> D-Fructose 6-phosphate. Reaction R00762 (I312_102432), as in step 4 of module M00344.
(7) D-Fructose 6-phosphate + D-Glyceraldehyde 3-phosphate <=> D-Erythrose 4-phosphate + D-Xylulose 5-phosphate. Reaction R01067 (I312_100571), as in step 8 of module M00004.
(8) D-Erythrose 4-phosphate + Glycerone phosphate <=> Sedoheptulose 1,7-bisphosphate. Sedoheptulose 1,7-bisphosphate <=> Glycerone phosphate + D-Erythrose 4-phosphate (R01829, EC 4.1.2.13). Catalysed by fructose-bisphosphate aldolase, class II: I312_101854, I312_103031.
(9) From the product of step 7: D-Erythrose 4-phosphate + D-Fructose 6-phosphate <=> Sedoheptulose 7-phosphate + D-Glyceraldehyde 3-phosphate. Reaction R08575 (I312_101563, I312_105220), as in step 7 of module M00004.
(10) From the product of step 8: Sedoheptulose 1,7-bisphosphate <=> Sedoheptulose 7-phosphate. Reaction R01845. No gene is listed for this step.
(11) Sedoheptulose 7-phosphate + D-Glyceraldehyde 3-phosphate <=> D-Ribose 5-phosphate + D-Xylulose 5-phosphate. Reaction R01641 (I312_100571), as in step 6 of module M00004.
(12) D-Ribose 5-phosphate <=> D-Ribulose 5-phosphate. Reaction R01056 (I312_103515, I312_100885), as in step 5 of module M00004.
(13) From the product of step 11: D-Xylulose 5-phosphate <=> D-Ribulose 5-phosphate. Reaction R01529 (I312_101035), as in step 4 of module M00004.
(14) D-Ribulose 5-phosphate <=> D-Ribulose 1,5-bisphosphate. Reaction R01523. No gene is listed for this step.

## C4-dicarboxylic acid cycle, phosphoenolpyruvate carboxykinase type (module M00170, partly present)
(1) Phosphoenolpyruvate <=> Oxaloacetate. Reaction R00345. No gene is listed for this step.
(2) Oxaloacetate <=> L-Aspartate. L-Aspartate + 2-Oxoglutarate <=> Oxaloacetate + L-Glutamate (R00355, EC 2.6.1.1). Catalysed by aspartate aminotransferase, mitochondrial: I312_105943 (91985987), I312_106415 (91986458).
(3) L-Aspartate <=> Oxaloacetate. Reaction R00355 (I312_105943, I312_106415), as in step 2 of module M00170.
(4) Oxaloacetate <=> Phosphoenolpyruvate. ATP + Oxaloacetate <=> ADP + Phosphoenolpyruvate + CO2 (R00341, EC 4.1.1.49). Catalysed by phosphoenolpyruvate carboxykinase (ATP): I312_103179 (91983224).

## Further reactions
  Acetyl-CoA <=> Malonyl-CoA. ATP + Acetyl-CoA + HCO3- <=> ADP + Orthophosphate + Malonyl-CoA (R00742, EC 6.4.1.2). Catalysed by acetyl-CoA carboxylase / biotin carboxylase 1: I312_103893 (91983938).
  3-Hydroxypropionyl-CoA <=> Propenoyl-CoA. 3-Hydroxypropionyl-CoA <=> Propenoyl-CoA + H2O (R03045, EC 4.2.1.17). Catalysed by enoyl-CoA hydratase: I312_106183 (91986226).
  Succinate <=> Fumarate. Quinone + Succinate <=> Hydroquinone + Fumarate (R02164, EC 1.3.5.1). Catalysed by succinate dehydrogenase (ubiquinone) flavoprotein subunit: I312_103147 (91983192); succinate dehydrogenase (ubiquinone) iron-sulfur subunit: I312_105046 (91985091); succinate dehydrogenase (ubiquinone) cytochrome b560 subunit: I312_102761 (91982807); succinate dehydrogenase (ubiquinone) membrane anchor subunit: I312_102986 (91983032).
  Fumarate <=> (S)-Malate. (S)-Malate <=> Fumarate + H2O (R01082, EC 4.2.1.2). Catalysed by fumarate hydratase, class II: I312_101837 (91981885).
  Crotonoyl-CoA <=> (S)-3-Hydroxybutanoyl-CoA. (S)-3-Hydroxybutanoyl-CoA <=> Crotonoyl-CoA + H2O (R03026, EC 4.2.1.17). Catalysed by enoyl-CoA hydratase: I312_106183.
  (S)-3-Hydroxybutanoyl-CoA <=> Acetoacetyl-CoA. (S)-3-Hydroxybutanoyl-CoA + NAD+ <=> Acetoacetyl-CoA + NADH + H+ (R01975, EC 1.1.1.35). Catalysed by 3-hydroxyacyl-CoA dehydrogenase: I312_103270 (91983315).
  Acetoacetyl-CoA <=> Acetyl-CoA. 2 Acetyl-CoA <=> CoA + Acetoacetyl-CoA (R00238, EC 2.3.1.9). Catalysed by acetyl-CoA C-acetyltransferase: I312_102218 (91982266).
  Pyruvate <=> Oxaloacetate. ATP + Pyruvate + HCO3- <=> ADP + Orthophosphate + Oxaloacetate (R00344, EC 6.4.1.1). Catalysed by pyruvate carboxylase: I312_103740 (91983785).
  Oxaloacetate <=> (S)-Malate. (S)-Malate + NAD+ <=> Oxaloacetate + NADH + H+ (R00342, EC 1.1.1.37). Catalysed by malate dehydrogenase: I312_105013 (91985058), I312_105047 (91985092).
  2-Oxoglutarate <=> Isocitrate. Isocitrate + NADP+ <=> 2-Oxoglutarate + CO2 + NADPH + H+ (R00267, EC 1.1.1.42). Catalysed by isocitrate dehydrogenase: I312_101459 (91981507).
  Isocitrate <=> cis-Aconitate. Isocitrate <=> cis-Aconitate + H2O (R01900, EC 4.2.1.3). Catalysed by aconitate hydratase: I312_100407 (91980455), I312_104856 (91984901).
  cis-Aconitate <=> Citrate. Citrate <=> cis-Aconitate + H2O (R01325, EC 4.2.1.3). Catalysed by aconitate hydratase: I312_100407, I312_104856.
  Citrate <=> Acetyl-CoA. ATP + Citrate + CoA <=> ADP + Orthophosphate + Acetyl-CoA + Oxaloacetate (R00352, EC 2.3.3.8). Catalysed by ATP citrate (pro-S)-lyase: I312_100077 (91980125).
  2-Oxoglutarate + Acetyl-CoA <=> (R)-2-Hydroxybutane-1,2,4-tricarboxylate. Acetyl-CoA + H2O + 2-Oxoglutarate <=> (R)-2-Hydroxybutane-1,2,4-tricarboxylate + CoA (R00271, EC 2.3.3.14). Catalysed by homocitrate synthase: I312_100546 (91980594).
  (R)-2-Hydroxybutane-1,2,4-tricarboxylate <=> (Z)-But-1-ene-1,2,4-tricarboxylate. (R)-2-Hydroxybutane-1,2,4-tricarboxylate <=> (Z)-But-1-ene-1,2,4-tricarboxylate + H2O (R03444, EC 4.2.1.-). Catalysed by homoaconitase: I312_106034 (91986078).
  (Z)-But-1-ene-1,2,4-tricarboxylate <=> Homoisocitrate. Homoisocitrate <=> (Z)-But-1-ene-1,2,4-tricarboxylate + H2O (R04371, EC 4.2.1.36). Catalysed by homoaconitate hydratase: I312_105489 (91985534).
  Homoisocitrate <=> 2-Oxoadipate. Homoisocitrate + NAD+ <=> 2-Oxoadipate + CO2 + NADH + H+ (R01934, EC 1.1.1.87). Catalysed by homoisocitrate dehydrogenase: I312_100272 (91980320).
  Oxaloacetate + Acetyl-CoA <=> Citrate. Citrate + CoA <=> Acetyl-CoA + H2O + Oxaloacetate (R00351, EC 2.3.3.1). Catalysed by citrate synthase: I312_102436 (91982483).
  Isocitrate <=> Oxalosuccinate. Isocitrate + NADP+ <=> Oxalosuccinate + NADPH + H+ (R01899, EC 1.1.1.42). Catalysed by isocitrate dehydrogenase: I312_101459.
  Oxalosuccinate <=> 2-Oxoglutarate. Oxalosuccinate <=> 2-Oxoglutarate + CO2 (R00268, EC 1.1.1.42). Catalysed by isocitrate dehydrogenase: I312_101459.
  2-Oxoglutarate <=> L-Glutamate. L-Glutamate + NADP+ + H2O <=> 2-Oxoglutarate + Ammonia + NADPH + H+ (R00248, EC 1.4.1.4). Catalysed by glutamate dehydrogenase (NADP+): I312_101756 (91981804).
  5-Oxopentanoate <=> Glutarate. 5-Oxopentanoate + NAD+ + H2O <=> Glutarate + NADH + H+ (R02401, EC 1.2.1.20). Catalysed by succinate-semialdehyde dehydrogenase / glutarate-semialdehyde dehydrogenase: I312_100512 (91980560), I312_106245 (91986288).
  Glutaryl-CoA <=> Crotonoyl-CoA. Glutaryl-CoA + Electron-transferring flavoprotein <=> Crotonoyl-CoA + Reduced electron-transferring flavoprotein + CO2 (R02488, EC 1.3.8.6). Catalysed by glutaryl-CoA dehydrogenase: I312_105004 (91985049).
  Glycine <=> L-Serine. 5,10-Methylenetetrahydrofolate + Glycine + H2O <=> Tetrahydrofolate + L-Serine (R00945, EC 2.1.2.1). Catalysed by glycine hydroxymethyltransferase: I312_100037 (91980085).
  L-Serine <=> Hydroxypyruvate. L-Serine + Glyoxylate <=> Hydroxypyruvate + Glycine (R00588, EC 2.6.1.45). Catalysed by alanine-glyoxylate transaminase / serine-glyoxylate transaminase / serine-pyruvate transaminase: I312_100703 (91980751).
  Hydroxypyruvate <=> D-Glycerate. D-Glycerate + NAD+ <=> Hydroxypyruvate + NADH + H+ (R01388, EC 1.1.1.81). Catalysed by glyoxylate/hydroxypyruvate reductase: I312_101956 (91982004).
  2-Phospho-D-glycerate <=> Phosphoenolpyruvate. 2-Phospho-D-glycerate <=> Phosphoenolpyruvate + H2O (R00658, EC 4.2.1.11). Catalysed by enolase 1/2/3: I312_102368 (91982415).
  5-Carboxy-2-pentenoyl-CoA <=> (3S)-3-Hydroxyadipyl-CoA. 5-Carboxy-2-pentenoyl-CoA + H2O <=> (3S)-3-Hydroxyadipyl-CoA (R06942, EC 4.2.1.17). Catalysed by enoyl-CoA hydratase: I312_106183.
  (3S)-3-Hydroxyadipyl-CoA <=> 3-Oxoadipyl-CoA. (3S)-3-Hydroxyadipyl-CoA + NAD+ <=> 3-Oxoadipyl-CoA + NADH + H+ (R06941, EC 1.1.1.157, 1.1.1.35). Catalysed by 3-hydroxyacyl-CoA dehydrogenase: I312_103270; 3-hydroxybutyryl-CoA dehydrogenase: I312_105137 (91985182).
  Pyruvate <=> L-Alanine. L-Alanine + 2-Oxoglutarate <=> Pyruvate + L-Glutamate (R00258, EC 2.6.1.2). Catalysed by alanine transaminase: I312_104847 (91984892).
  Acetate <=> Acetyl phosphate. ATP + Acetate <=> ADP + Acetyl phosphate (R00315, EC 2.7.2.1). Catalysed by acetate kinase: I312_106469 (91986512).
  Acetate <=> Acetyl-CoA. ATP + Acetate + CoA <=> AMP + Diphosphate + Acetyl-CoA (R00235, EC 6.2.1.1). Catalysed by acetyl-CoA synthetase: I312_100916 (91980964).
  (2R)-3-Sulfolactate <=> 3-Sulfopyruvate. (2R)-3-Sulfolactate + NAD+ <=> 3-Sulfopyruvate + NADH + H+ (R07136, EC 1.1.1.37). Catalysed by malate dehydrogenase: I312_105013, I312_105047.
  D-Galactonate <=> 2-Dehydro-3-deoxy-D-galactonate. D-Galactonate <=> 2-Dehydro-3-deoxy-D-galactonate + H2O (R03033, EC 4.2.1.6). Catalysed by galactonate dehydratase: I312_103309 (91983354).
  L-Aspartate <=> 4-Phospho-L-aspartate. ATP + L-Aspartate <=> ADP + 4-Phospho-L-aspartate (R00480, EC 2.7.2.4). Catalysed by aspartate kinase: I312_103312 (91983357).
  4-Phospho-L-aspartate <=> L-Aspartate 4-semialdehyde. L-Aspartate 4-semialdehyde + Orthophosphate + NADP+ <=> 4-Phospho-L-aspartate + NADPH + H+ (R02291, EC 1.2.1.11). Catalysed by aspartate-semialdehyde dehydrogenase: I312_102655 (91982702).
  3-Oxopropanoate <=> Acetyl-CoA. 3-Oxopropanoate + CoA + NAD+ <=> Acetyl-CoA + CO2 + NADH + H+ (R00705, EC 1.2.1.18, 1.2.1.27). Catalysed by malonate-semialdehyde dehydrogenase (acetylating) / methylmalonate-semialdehyde dehydrogenase: I312_100472 (91980520), I312_106359 (91986402).
  3-Oxopropanoate <=> Acetyl-CoA. 3-Oxopropanoate + CoA + NADP+ <=> Acetyl-CoA + CO2 + NADPH + H+ (R00706, EC 1.2.1.18). Catalysed by malonate-semialdehyde dehydrogenase (acetylating) / methylmalonate-semialdehyde dehydrogenase: I312_100472, I312_106359.
  D-Fructose 6-phosphate <=> D-Fructose 1,6-bisphosphate. ATP + D-Fructose 6-phosphate <=> ADP + D-Fructose 1,6-bisphosphate (R00756, EC 2.7.1.11). Catalysed by 6-phosphofructokinase 1: I312_100109 (91980157).
  (S)-Malate <=> Pyruvate + CO2. (S)-Malate + NADP+ <=> Pyruvate + CO2 + NADPH + H+ (R00216, EC 1.1.1.40). Catalysed by malate dehydrogenase (oxaloacetate-decarboxylating)(NADP+): I312_106529 (91986572).
  D-Galacturonate <=> L-Galactonate. L-Galactonate + NADP+ <=> D-Galacturonate + NADPH + H+ (R07676, EC 1.1.1.-). Catalysed by D-galacturonate reductase: I312_101718 (91981766).
  Acetaldehyde <=> Acetate. Acetaldehyde + NAD+ + H2O <=> Acetate + NADH + H+ (R00710, EC 1.2.1.3). Catalysed by aldehyde dehydrogenase (NAD+): I312_100469 (91980517), I312_100664 (91980712), I312_104065 (91984110), I312_106401 (91986444); aldehyde dehydrogenase family 7 member A1: I312_100982 (91981030).
  Glycolate <=> Glyoxylate. Glycolate + NADP+ <=> Glyoxylate + NADPH + H+ (R00465, EC 1.1.1.79). Catalysed by glyoxylate/hydroxypyruvate reductase: I312_101956.
  Glycolate <=> Glyoxylate. Glycolate + Oxygen <=> Glyoxylate + Hydrogen peroxide (R00475, EC 1.1.3.15). Catalysed by (S)-2-hydroxy-acid oxidase: I312_100467 (91980515).
  Succinate <=> Succinyl-CoA. ITP + Succinate + CoA <=> IDP + Orthophosphate + Succinyl-CoA (R00727, EC 6.2.1.4). Catalysed by succinyl-CoA synthetase alpha subunit: I312_104906 (91984951); succinyl-CoA synthetase beta subunit: I312_100968 (91981016).
  (S)-Malate <=> Glyoxylate. (S)-Malate + CoA <=> Acetyl-CoA + H2O + Glyoxylate (R00472, EC 2.3.3.9). Catalysed by malate synthase: I312_105851 (91985896).
  Pyruvate <=> Phosphoenolpyruvate. ATP + Pyruvate <=> ADP + Phosphoenolpyruvate (R00200, EC 2.7.1.40). Catalysed by pyruvate kinase: I312_101989 (91982037).
  Pyruvate <=> Acetyl-CoA. Pyruvate + CoA + NAD+ <=> Acetyl-CoA + CO2 + NADH + H+ (R00209, EC 1.2.1.104). Catalysed by pyruvate dehydrogenase E1 component subunit alpha: I312_104121 (91984166); pyruvate dehydrogenase E1 component subunit beta: I312_100719 (91980767); dihydrolipoyl dehydrogenase: I312_103591 (91983636); pyruvate dehydrogenase E2 component (dihydrolipoyllysine-residue acetyltransferase): I312_100426 (91980474).
  Pyruvate + Succinate semialdehyde <=> 2,4-Dihydroxyhept-2-enedioate. Succinate semialdehyde + Pyruvate <=> 2,4-Dihydroxyhept-2-enedioate (R01647, EC 4.1.2.52). Catalysed by 4-hydroxy-2-oxoheptanedioate aldolase: I312_100468 (91980516), I312_101955 (91982003), I312_102408 (91982455), I312_105458 (91985503).
  Succinate semialdehyde <=> Succinate. Succinate semialdehyde + NAD+ + H2O <=> Succinate + NADH + H+ (R00713, EC 1.2.1.16). Catalysed by succinate-semialdehyde dehydrogenase / glutarate-semialdehyde dehydrogenase: I312_100512, I312_106245.
  Succinate semialdehyde <=> Succinate. Succinate semialdehyde + NADP+ + H2O <=> Succinate + NADPH + H+ (R00714, EC 1.2.1.16, 1.2.1.79). Catalysed by succinate-semialdehyde dehydrogenase / glutarate-semialdehyde dehydrogenase: I312_100512, I312_106245.
  (S)-3-Hydroxybutanoyl-CoA <=> Acetoacetyl-CoA. (S)-3-Hydroxybutanoyl-CoA + NADP+ <=> Acetoacetyl-CoA + NADPH + H+ (R01976, EC 1.1.1.157). Catalysed by 3-hydroxybutyryl-CoA dehydrogenase: I312_105137.
  L-Glutamate <=> L-Glutamine. 2 L-Glutamate + NAD+ <=> L-Glutamine + 2-Oxoglutarate + NADH + H+ (R00093, EC 1.4.1.14). Catalysed by glutamate synthase (NADH): I312_103360 (91983405).
  L-Glutamate <=> 2-Oxoglutarate. L-Glutamate + NAD+ + H2O <=> 2-Oxoglutarate + Ammonia + NADH + H+ (R00243, EC 1.4.1.2). Catalysed by glutamate dehydrogenase: I312_106803 (91986846).
  2-Oxoglutarate <=> Succinyl-CoA. 2-Oxoglutarate + CoA + NAD+ <=> Succinyl-CoA + CO2 + NADH + H+ (R08549, EC 1.2.1.105). Catalysed by 2-oxoglutarate dehydrogenase E1 component: I312_102895 (91982941); dihydrolipoyl dehydrogenase: I312_103591; 2-oxoglutarate dehydrogenase E2 component (dihydrolipoamide succinyltransferase): I312_102971 (91983017).
  L-Glutamate <=> 4-Aminobutanoate. L-Glutamate <=> 4-Aminobutanoate + CO2 (R00261, EC 4.1.1.15). Catalysed by glutamate decarboxylase: I312_106694 (91986737).
  4-Aminobutanoate <=> Succinate semialdehyde. 4-Aminobutanoate + 2-Oxoglutarate <=> Succinate semialdehyde + L-Glutamate (R01648, EC 2.6.1.19). Catalysed by 4-aminobutyrate aminotransferase: I312_102154 (91982202); 4-aminobutyrate aminotransferase / (S)-3-amino-2-methylpropionate transaminase: I312_100471 (91980519), I312_104356 (91984401).
  L-Glutamate <=> L-Glutamyl-tRNA(Glu). tRNA(Glu) + L-Glutamate + ATP <=> L-Glutamyl-tRNA(Glu) + Diphosphate + AMP (R05578, EC 6.1.1.17). Catalysed by glutamyl-tRNA synthetase: I312_103679 (91983724), I312_105440 (91985485).
  5-Aminolevulinate <=> Porphobilinogen. 2 5-Aminolevulinate <=> Porphobilinogen + 2 H2O (R00036, EC 4.2.1.24). Catalysed by porphobilinogen synthase: I312_102766 (91982812).
